Cell wall biosynthesis in Salmonella enterica subsp enterica serovar Agona str 10 A 05
Subsystem of AGORA2 Salmonella enterica subsp enterica serovar Agona str 10 A 05, a genome-scale metabolic model of Salmonella enterica subsp enterica serovar Agona str 10 A 05, version 2.01. It holds 38 reactions and 40 genes.

1. R07384
   CMP + 2 H+ + Plasmenylethanolamine <-> 1-Alkenyl-2-acylglycerol + CDP-ethanolamine(1-)  (cytosol)
   Genes: SA10_RS11540 or WP_000964138.1
   MetaNetX MNXR17268

2. Ethanolamine ammonia-lyase, EC 4.3.1.7
   Ethanolamine -> Acetaldehyde + Ammonium  (cytosol)
   Genes: (WP_000769990.1 or SA10_RS18960) or (WP_000372344.1 or SA10_RS18955) or (WP_000423763.1 or SA10_RS20645)
   Rhea 15316; KEGG R00749; MetaNetX MNXR97968

3. Ethanolamine phosphorylase, EC 4.99.1.-
   Ethanolamine + phosphate -> (2-Aminoethyl)phosphonate + Hydrogen peroxide  (cytosol)
   Genes: SA10_RS22490 or SA10_RS22190
   MetaNetX MNXR15609

4. glucosamine-1-phosphate N-acetyltransferase, EC 2.3.1.157
   Acetyl-CoA + D-Glucosamine 1-phosphate -> N-Acetyl-D-glucosamine 1-phosphate + CoA + H+  (cytosol)
   Genes: 1265679.3.3902_5_4.peg
   MetaNetX MNXR2417

5. glutamine synthetase (uaaAgld), EC 6.3.1.2
   ATP + Ammonium + Undecaprenyl-diphospho-N-acetylmuramoyl-(N-acetylglucosamine)-L-alanyl-D-glutamyl-L-lysyl-D-alanyl-D-alanine -> ADP + H+ + phosphate + Undecaprenyl-diphospho-N-acetylmuramoyl-(N-acetylglucosamine)-L-alanyl-D-glutaminyl-L-lysyl-D-alanyl-D-alanine  (cytosol)
   Genes: SA10_RS22560
   MetaNetX MNXR83019

6. Hexadecanoyl(palmitoyl)-glycerol-3-phosphate O-acyltransferase
   Glycerol 3-phosphate + fa6coa,Iso-C16:0 CoA Isohexadecanoyl-CoA <-> 1-hexadecanoyl-sn-glycerol 3-phosphate + CoA  (cytosol)
   Genes: (SA10_RS23130 or WP_001272784.1) or (SA10_RS14860 and SA10_RS20845)
   MetaNetX MNXR80496

7. phosphoglucosamine mutase, EC 5.4.2.10
   D-Glucosamine 1-phosphate <-> D-Glucosamine 6-phosphate  (cytosol)
   Genes: 1265679.3.1869_3.peg
   MetaNetX MNXR4183

8. Stearoyl-glycerol-3-phosphate O-acyltransferase
   Glycerol 3-phosphate + Stearoyl-CoA (n-C18:0CoA) -> 1-octadecanoyl-sn-glycerol 3-phosphate + CoA  (cytosol)
   Genes: (SA10_RS23130 or WP_001272784.1) or (SA10_RS14860 and SA10_RS20845)
   MetaNetX MNXR92341

9. Tetradecanoyl-CoA(myristoyl)-glycerol-3-phosphate O-acyltransferase
   Glycerol 3-phosphate + Tetradecanoyl-CoA (n-C14:0CoA) <-> 1-tetradecanoyl-sn-glycerol 3-phosphate + CoA  (cytosol)
   Genes: (SA10_RS23130 or WP_001272784.1) or (SA10_RS20845 and SA10_RS14860)
   MetaNetX MNXR28660

10. dTDP-4-amino-4,6-dideoxy-D-glucose transaminase, EC 2.6.1.59
   dTDP-4-dehydro-6-deoxy-alpha-D-glucose(2-) + L-glutamate -> 2-Oxoglutarate + dTDP-4-amino-4,6-dideoxy-D-galactose  (cytosol)
   Genes: SA10_RS24055
   MetaNetX MNXR76035

11. dTDP-4-amino-4,6-dideoxy-D-glucose acetyltransferase, EC 2.3.1.210
   Acetyl-CoA + dTDP-4-amino-4,6-dideoxy-D-galactose -> CoA + dTDP-4-acetamido-4,6-dideoxy-D-galactose + H+  (cytosol)
   Genes: SA10_RS24060
   MetaNetX MNXR94268

12. DTDP-4-Dehydrorhamnose 3, 5-Epimerase, EC 5.1.3.13
   dTDP-4-dehydro-6-deoxy-alpha-D-glucose(2-) -> dTDP-4-dehydro-6-deoxy-L-mannose(2-)  (cytosol)
   Genes: SA10_RS21845 or WP_001747576.1
   MetaNetX MNXR74752

13. myristoyl-lipoteichoic acid synthesis (n=24), linked, N-acetylglucosamine substituted, EC 2.7.8.-
   Myristoyllipoteichoic acid (n=24), linked, unsubstituted + 24 UDP-N-acetyl-alpha-D-glucosamine(2-) <-> 24 H+ + Myristoyllipoteichoic acid (n=24), linked, N-acetyl-D-glucosamine + 24 UDP  (cytosol)
   Genes: SA10_RS24090
   MetaNetX MNXR67455

14. palmitoyl-lipoteichoic acid synthesis (n=24), linked, N-acetylglucosamine substituted, EC 2.7.8.-
   Palmitoyllipoteichoic acid (n=24), linked, unsubstituted + 24 UDP-N-acetyl-alpha-D-glucosamine(2-) <-> 24 H+ + Palmitoyllipoteichoic acid (n=24), linked, N-acetyl-D-glucosamine + 24 UDP  (cytosol)
   Genes: SA10_RS24090
   MetaNetX MNXR67454

15. stearoyl-lipoteichoic acid synthesis (n=24), linked, N-acetylglucosamine substituted, EC 2.7.8.-
   Stearoyllipoteichoic acid (n=24), linked, unsubstituted + 24 UDP-N-acetyl-alpha-D-glucosamine(2-) <-> 24 H+ + Stearoyllipoteichoic acid (n=24), linked, N-acetyl-D-glucosamine + 24 UDP  (cytosol)
   Genes: SA10_RS24090
   MetaNetX MNXR67456

16. anteisopentadecanoyl-lipoteichoic acid synthesis (n=24), linked, N-acetylglucosamine substituted, EC 2.7.8.-
   Anteisopentadecanoyllipoteichoic acid (n=24), linked, unsubstituted + 24 UDP-N-acetyl-alpha-D-glucosamine(2-) <-> Anteisopentadecanoyllipoteichoic acid (n=24), linked, N-acetyl-D-glucosamine + 24 H+ + 24 UDP  (cytosol)
   Genes: SA10_RS24090
   MetaNetX MNXR67461

17. anteisoheptadecanoyl-lipoteichoic acid synthesis (n=24), linked, N-acetylglucosamine substituted, EC 2.7.8.-
   Anteisoheptadecanoyllipoteichoic acid (n=24), linked, unsubstituted + 24 UDP-N-acetyl-alpha-D-glucosamine(2-) <-> Anteisoheptadecanoyllipoteichoic acid (n=24), linked, N-acetyl-D-glucosamine + 24 H+ + 24 UDP  (cytosol)
   Genes: SA10_RS24090
   MetaNetX MNXR67458

18. isotetradecanoyl-lipoteichoic acid synthesis (n=24), linked, N-acetylglucosamine substituted, EC 2.7.8.-
   Isotetradecanoyllipoteichoic acid (n=24), linked, unsubstituted + 24 UDP-N-acetyl-alpha-D-glucosamine(2-) <-> 24 H+ + Isotetradecanoyllipoteichoic acid (n=24), linked, N-acetyl-D-glucosamine + 24 UDP  (cytosol)
   Genes: SA10_RS24090
   MetaNetX MNXR67459

19. isopentadecanoyl-lipoteichoic acid synthesis (n=24), linked, N-acetylglucosamine substituted, EC 2.7.8.-
   Isopentadecanoyllipoteichoic acid (n=24), linked, unsubstituted + 24 UDP-N-acetyl-alpha-D-glucosamine(2-) <-> 24 H+ + Isopentadecanoyllipoteichoic acid (n=24), linked, N-acetyl-D-glucosamine + 24 UDP  (cytosol)
   Genes: SA10_RS24090
   MetaNetX MNXR67460

20. isohexadecanoyl-lipoteichoic acid synthesis (n=24), linked, N-acetylglucosamine substituted, EC 2.7.8.-
   Isohexadecanoyllipoteichoic acid (n=24), linked, unsubstituted + 24 UDP-N-acetyl-alpha-D-glucosamine(2-) <-> 24 H+ + Isohexadecanoyllipoteichoic acid (n=24), linked, N-acetyl-D-glucosamine + 24 UDP  (cytosol)
   Genes: SA10_RS24090
   MetaNetX MNXR67462

21. isoheptadecanoyl-lipoteichoic acid synthesis (n=24), linked, N-acetylglucosamine substituted, EC 2.7.8.-
   Isoheptadecanoyllipoteichoic acid (n=24), linked, unsubstituted + 24 UDP-N-acetyl-alpha-D-glucosamine(2-) <-> 24 H+ + Isoheptadecanoyllipoteichoic acid (n=24), linked, N-acetyl-D-glucosamine + 24 UDP  (cytosol)
   Genes: SA10_RS24090
   MetaNetX MNXR67457

22. UDP-N-acetylenolpyruvoylglucosamine reductase, EC 1.1.1.158
   H+ + NADPH + UDP-N-acetyl-3-O-(1-carboxyvinyl)-D-glucosamine -> NADP+ + UDP-N-acetylmuramate  (cytosol)
   Genes: SA10_RS23400 or WP_000149799.1
   MetaNetX MNXR55988

23. UDP-N-acetylmuramoyl-L-alanine synthetase, EC 6.3.2.8
   L-alanine + ATP + UDP-N-acetylmuramate -> ADP + H+ + phosphate + UDP-N-acetylmuramoyl-L-alanine  (cytosol)
   Genes: SA10_RS11560 or (WP_000167226.1 or WP_000919206.1)
   MetaNetX MNXR55986

24. UDP-N-acetylmuramoyl-L-alanyl-D-glutamate synthetase, EC 6.3.2.9
   ATP + D-Glutamate + UDP-N-acetylmuramoyl-L-alanine -> ADP + H+ + phosphate + UDP-N-acetylmuramoyl-L-alanyl-D-glutamate  (cytosol)
   Genes: SA10_RS11545
   MetaNetX MNXR5205

25. UDP-N-acetylmuramoyl-L-alanyl-D-glutamate:L-lysine ligase
   ATP + L-lysine + UDP-N-acetylmuramoyl-L-alanyl-D-glutamate <-> ADP + H+ + phosphate + UDP-N-acetylmuramoyl-L-alanyl-alpha-D-glutamyl-L-lysine  (cytosol)
   Genes: SA10_RS08900 or WP_006493293.1

26. UDP-N-acetylmuramoyl-L-alanyl-D-glutamyl-meso-2,6-diaminopimelate synthetase, EC 6.3.2.13
   meso-2,6-Diaminoheptanedioate + ATP + UDP-N-acetylmuramoyl-L-alanyl-D-glutamate -> ADP + H+ + phosphate + UDP-N-acetylmuramoyl-L-alanyl-D-gamma-glutamyl-meso-2,6-diaminopimelate  (cytosol)
   Genes: SA10_RS11530
   MetaNetX MNXR5186

27. UDP-N-acetylmuramoyl-L-alanyl-D-glutamyl-meso-2,6-diaminopimeloyl-D-alanyl-D-alanine synthetase, EC 6.3.2.15
   D-Alanyl-D-alanine + ATP + UDP-N-acetylmuramoyl-L-alanyl-D-gamma-glutamyl-meso-2,6-diaminopimelate -> ADP + H+ + phosphate + UDP-N-acetylmuramoyl-L-alanyl-D-glutamyl-meso-2,6-diaminopimeloyl-D-alanyl-D-alanine  (cytosol)
   MetaNetX MNXR5251

28. phospho-N-acetylmuramoyl-pentapeptide-transferase (meso-2,6-diaminopimelate), EC 2.7.8.13
   Undecaprenyl phosphate + UDP-N-acetylmuramoyl-L-alanyl-D-glutamyl-meso-2,6-diaminopimeloyl-D-alanyl-D-alanine -> Undecaprenyl-diphospho-N-acetylmuramoyl-L-alanyl-D-glutamyl-meso-2,6-diaminopimeloyl-D-alanyl-D-alanine + UMP  (cytosol)
   Genes: SA10_RS11540 or WP_000964138.1
   MetaNetX MNXR4101

29. UDP-N-acetylglucosamine-N-acetylmuramyl-(pentapeptide)pyrophosphoryl-undecaprenol N-acetylglucosamine transferase, EC 2.4.1.227
   UDP-N-acetyl-alpha-D-glucosamine(2-) + Undecaprenyl-diphospho-N-acetylmuramoyl-L-alanyl-D-glutamyl-meso-2,6-diaminopimeloyl-D-alanyl-D-alanine -> H+ + Undecaprenyl-diphospho-N-acetylmuramoyl-(N-acetylglucosamine)-L-ala-D-glu-meso-2,6-diaminopimeloyl-D-ala-D-ala + UDP  (cytosol)
   Genes: WP_000016613.1 or SA10_RS11555
   MetaNetX MNXR55985

30. glutamine synthetase (uaagmda), EC 6.3.1.2
   ATP + Ammonium + Undecaprenyl-diphospho-N-acetylmuramoyl-(N-acetylglucosamine)-L-ala-D-glu-meso-2,6-diaminopimeloyl-D-ala-D-ala -> ADP + H+ + phosphate + Undecaprenyl-diphospho-N-acetylmuramoyl-(N-acetylglucosamine)-L-alanyl-D-glutaminyl-meso-2,6-diaminopimeloyl-D-alanyl-D-alanine  (cytosol)
   Genes: SA10_RS22560
   MetaNetX MNXR83021

31. Peptidoglycan subunit synthesis
   Peptidoglycan polymer (n-1 subunits) + H+ + Undecaprenyl-diphospho-N-acetylmuramoyl-(N-acetylglucosamine)-L-ala-D-glu-meso-2,6-diaminopimeloyl-D-ala-D-ala -> Peptidoglycan polymer (n subunits) + CO2 + Undecaprenyl diphosphate  (cytosol)
   Genes: SA10_RS24755 or SA10_RS27605
   MetaNetX MNXR67415

32. undecaprenyl-diphosphatase, EC 3.6.1.27
   H2O + Undecaprenyl diphosphate -> H+ + phosphate + Undecaprenyl phosphate  (cytosol)
   Genes: SA10_RS14850 or WP_001747665.1 or WP_001281933.1
   MetaNetX MNXR55989

33. UDP-N-acetylglucosamine:undecaprenylphosphate N-acetylglucosamine -1-phosphate transferase, EC 2.7.8.33
   UDP-N-acetyl-alpha-D-glucosamine(2-) + Undecaprenyl phosphate -> UMP + Undecaprenyl diphospho N-acetyl-glucosamine  (cytosol)
   Genes: SA10_RS24090
   MetaNetX MNXR81467

34. phospho-N-acetylmuramoyl-pentapeptide-transferase (gamma-glutamate), EC 2.7.8.13
   UDP-N-acetylmuramoyl-L-alanyl-gamma-D-glutamyl-L-lysyl-D-alanyl-D-alanine + Undecaprenyl phosphate -> Undecaprenyl-diphospho-N-acetylmuramoyl-L-alanyl-gamma-D-glutamyl-L-lysyl-D-alanyl-D-alanine + UMP  (cytosol)
   Genes: SA10_RS11540 or WP_000964138.1
   MetaNetX MNXR55822

35. UDP-N-acetylglucosamine-N-acetylmuramyl-(pentapeptide)pyrophosphoryl-undecaprenol N-acetylglucosamine transferase, EC 2.4.1.227
   Undecaprenyl-diphospho-N-acetylmuramoyl-L-alanyl-gamma-D-glutamyl-L-lysyl-D-alanyl-D-alanine + UDP-N-acetyl-alpha-D-glucosamine(2-) -> H+ + Undecaprenyl-diphospho-N-acetylmuramoyl-(N-acetylglucosamine)-L-alanyl-gamma-D-glutamyl-L-lysyl-D-alanyl-D-alanine + UDP  (cytosol)
   Genes: SA10_RS11555 or WP_000016613.1
   MetaNetX MNXR55984

36. glutamine synthetase (uaaGgla), EC 6.3.1.2
   ATP + Ammonium + Undecaprenyl-diphospho-N-acetylmuramoyl-(N-acetylglucosamine)-L-alanyl-gamma-D-glutamyl-L-lysyl-D-alanyl-D-alanine -> ADP + H+ + phosphate + Undecaprenyl-diphospho-N-acetylmuramoyl-(N-acetylglucosamine)-L-alanyl-D-isoglutaminyl-L-lysyl-D-alanyl-D-alanine  (cytosol)
   Genes: SA10_RS22560
   MetaNetX MNXR83020

37. Undecaprenyl diphosphate synthase, EC 2.5.1.31
   Farnesyl diphosphate + 8 Isopentenyl diphosphate -> 8 Diphosphate + Undecaprenyl diphosphate  (cytosol)
   Genes: SA10_RS26410
   MetaNetX MNXR55990

38. URFGTT, EC 2.1.1.-
   2-Octaprenyl-6-methoxy-1,4-benzoquinone + S-Adenosyl-L-methionine -> 2-Octaprenyl-3-methyl-6-methoxy-1,4-benzoquinone + S-Adenosyl-L-homocysteine + H+  (cytosol)
   Genes: 1265679.3.3788_13.peg
   MetaNetX MNXR56039

Genes: SA10_RS24090, SA10_RS08900, WP_006493293.1, SA10_RS11540, WP_000964138.1, WP_000769990.1, SA10_RS18960, WP_000372344.1, SA10_RS18955, WP_000423763.1, SA10_RS20645, SA10_RS22490, SA10_RS22190, 1265679.3.3902_5_4.peg, SA10_RS22560, SA10_RS23130, WP_001272784.1, SA10_RS14860, SA10_RS20845, SA10_RS24755, SA10_RS27605, 1265679.3.1869_3.peg, SA10_RS24060, SA10_RS24055, SA10_RS21845, WP_001747576.1, SA10_RS11530, SA10_RS11555, WP_000016613.1, SA10_RS11545, SA10_RS11560, WP_000167226.1, WP_000919206.1, SA10_RS23400, WP_000149799.1, SA10_RS14850, WP_001747665.1, WP_001281933.1, SA10_RS26410, 1265679.3.3788_13.peg